Styrene degradation in Moraxella catarrhalis
Subsystem of 480.345 (emmamglass/Bacterial_Pathogens_GENRE_Database), a genome-scale metabolic model of Moraxella catarrhalis. It holds 3 reactions and 4 genes.
The model file names no subsystems; reactions are grouped by the subsystem or pathway that their identifiers have in BiGG, VMH, KEGG or MetaCyc, so a group may be only a fragment of its pathway.
Gene identifiers with a prefix, such as mmai:sS8_2508, appear to be sequence matches in KEGG and can belong to other species.

1. rxn03704 (rxn03704_c), EC 1.13.11.2
   3-Vinylcatechol + O2 -> 2-Hydroxy-6-oxoocta-2,4,7-trienoate + H+  (cytosol)
   Genes: mmai:sS8_2508

2. Acrylamidase (rxn38278_c), EC 3.5.1.4
   Acrylamide + H2O -> Acrylate + NH3  (cytosol)
   Genes: vei:Veis_0353 or lagg:B0E33_10030

3. NIT2 (NITRILASE 2) (rxn31354_c), EC 3.5.5.1
   NH3 + PACT -> Benzyl cyanide + 2 H2O + H+  (cytosol)
   Genes: amc:MADE_1001325

Genes: mmai:sS8_2508, vei:Veis_0353, lagg:B0E33_10030, amc:MADE_1001325